# Base excision repair - Rhodococcus sp. WMMA185
KEGG pathway rhw03410
Organism: Rhodococcus sp. WMMA185 (Prokaryotes > Bacteria > Actinomycetota > Rhodococcus)
The steps and any description are KEGG's general ones. This genome's genes are matched to them by orthology.
Class: Genetic Information Processing > Replication and repair

Genes
* BFN03_16100: endonuclease III [K10773; EC 3.2.2.-, 4.2.99.18]
* BFN03_05470: uracil-DNA glycosylase [K03648; EC 3.2.2.27]
* BFN03_15520: adenine glycosylase [K03575; EC 3.2.2.31]
* BFN03_08810: 3-methyladenine DNA glycosylase [K03652; EC 3.2.2.21]
* BFN03_13465: DNA lyase [K10563; EC 3.2.2.23, 4.2.99.18]
* BFN03_04255: DNA glycosylase [K05522; EC 3.2.2.-, 4.2.99.18]
* BFN03_10745: DNA glycosylase [K05522; EC 3.2.2.-, 4.2.99.18]
* BFN03_00340: 3-methyladenine DNA glycosylase 2 [K01247; EC 3.2.2.21]
* BFN03_02745: 3-methyladenine DNA glycosylase [K01246; EC 3.2.2.20]
* BFN03_02385: mismatch-specific DNA-glycosylase [K03649; EC 3.2.2.28]
* BFN03_02620: uracil-DNA glycosylase [K21929; EC 3.2.2.27]
* BFN03_04005: exodeoxyribonuclease III [K01142; EC 3.1.11.2]
* BFN03_13195: exodeoxyribonuclease III [K01142; EC 3.1.11.2]
* BFN03_11990: deoxyribonuclease IV [K01151; EC 3.1.21.2]
* BFN03_09060: DNA polymerase I [K02335; EC 2.7.7.7]
* BFN03_05270: DNA ligase (NAD(+)) LigA [K01972; EC 6.5.1.2]
